Path2Models BMID000000142226: Retinol metabolism
Organism: Azoarcus sp. KH32C
2 reactions and 1 gene.
The model assigns no subsystems; reactions are grouped by the KEGG pathway of their KEGG reaction, so a group may be only a fragment of its pathway. Arrows are two-way because the pipeline did not curate directions.

1. retinol:NAD+ oxidoreductase (MNXR4592_i), EC 1.1.1.1, 1.1.1.105
   H(+) + NADH(2-) + retinal <-> all-trans-retinol + NAD(+)  (intracellular)
   Genes: AZKH_3406

2. retinol: NADP+ oxidoreductase (MNXR4593_i), EC 1.1.1.-, 1.1.1.105, 1.1.1.300
   H(+) + retinal + NADPH <-> all-trans-retinol + NADP(+)  (intracellular)
   Genes: AZKH_3406